A KEGG organism pathway
Organism: Campylobacter lari CCUG 22395 (Prokaryotes > Bacteria > Campylobacterota > Campylobacter)
The steps and any description are KEGG's general ones. This genome's genes are matched to them by orthology.

Genes
aroG (UPTC4110_0967): 2-dehydro-3-deoxyphosphoheptonate aldolase (DAHP synthetase, class II) [K01626; EC 2.5.1.54]
livJ (UPTC4110_1092): high-affinity branched-chain amino acid transporter, periplasmic Leu/Ile/Val-binding protein [K01999]
livK (UPTC4110_1093): high-affinity branched-chain amino acid transporter, periplasmic Leu/Ile/Val-binding protein [K01999]
livH (UPTC4110_1094): high-affinity branched-chain amino acid transporter, permease protein [K01997]
livM (UPTC4110_1095): high-affinity branched-chain amino acid transporter, permease protein [K01998]
livG (UPTC4110_1096): high-affinity branched-chain amino acid transporter, ATP-binding protein [K01995]
livF (UPTC4110_1097): high-affinity branched-chain amino acid transporter, ATP-binding protein [K01996]
ribA (UPTC4110_1111): GTP cyclohydrolase II [K01497; EC 3.5.4.25]
ribD (UPTC4110_0227): diaminohydroxyphosphoribosylaminopyrimidine deaminase / 5-amino-6-(5-phosphoribosylamino)uracil reductase [K11752; EC 3.5.4.26, 1.1.1.193]
cmeC (UPTC4110_1536): multidrug efflux system CmeABC, outer membrane lipoprotein CmeC [K18139]
UPTC4110_0127: two-component system response regulator [K14983]
oxaA (UPTC4110_0556): membrane protein insertase, YidC/Oxa1 family [K03217]
secE (UPTC4110_0440): preprotein translocase SecYEG, SecE subunit [K03073]
secG (UPTC4110_1479): preprotein translocase SecYEG, SecG subunit [K03075]
secY (UPTC4110_0080): preprotein translocase SecYEG, SecY subunit [K03076]
yajC (UPTC4110_1027): preprotein translocase subunit YajC [K03210]
secA (UPTC4110_0531): preprotein translocase, SecA subunit [K03070; EC 7.4.2.8]
ftsY (UPTC4110_1198): cell division protein FtsY [K03110]
ffh (UPTC4110_0974): signal recognition particle protein [K03106; EC 3.6.5.4]

Compounds on the reference map, across all species
Oxygen; Orthophosphate; Sulfate; Succinate semialdehyde; 4-Aminobutanoate; L-Noradrenaline; L-Adrenaline; L-Fucose; N-Butyryl-L-homoserine lactone; N-(3-Oxooctanoyl)homoserine lactone; N-Heptanoylhomoserine lactone; N-(3-Hydroxy-7-cis-tetradecenoyl)homoserine lactone; 2-Heptyl-3-hydroxy-quinolone; AI-2; 3',5'-Cyclic diGMP; CAI-1; N-Acyl-L-homoserine lactone; cis-11-Methyl-2-dodecenoic acid; 2-Heptyl-4(1H)-quinolone; N-(4-Coumaroyl)-L-homoserine lactone; (4S)-4-Hydroxy-5-phosphooxypentane-2,3-dione; N-(3-Hydroxybutanoyl)-L-homoserine lactone; N-Hexanoyl-L-homoserine lactone; N-(3-Oxohexanoyl)-L-homoserine lactone; N-Octanoyl-L-homoserine lactone; N-3-Hydroxyoctanoyl-L-homoserine lactone; N-3-Oxo-dodecanoyl-L-homoserine lactone; cis-2-Dodecenoic acid; AIP-1; CSP; CSP; Blp; SHP2; SHP3; cCF10; iCF10; cAD1; iAD1; ComX pheromone; PhrA pentapeptide; PhrC pentapeptide; PhrE pentapeptide; PhrF pentapeptide; PhrG pentapeptide; PhrH pentapeptide; PhrK pentapeptide; NprX peptide; PapR peptide; AIP-2; AIP-3; AIP-4; AgrD peptide; AgrD1 peptide; GBAP; R-THMF

The pathway described above: Quorum sensing - Campylobacter lari CCUG 22395
KEGG pathway clq02024
Class: Cellular Processes > Cellular community - prokaryotes

Quorum sensing (QS) is a regulatory system that allows bacteria to share information about cell density and adjust gene expression accordingly. All QS bacteria produce and release chemical signal molecules called autoinducers (AIs) that increase in concentration as a function of cell density. The most commonly studied AIs belong to one of the following three categories: acylated homoserine lactones, also referred to as AI-1, used by Gram-negative bacteria; peptide signals, used by Gram-positive bacteria; and AI-2, used by both Gram-negative and Gram-positive bacteria. QS can be divided into at least 4 steps: production of AIs by the bacterial cell; release of AIs, either actively or passively, into the surrounding environment; recognition of AIs by specific receptors; and leading to changes in gene regulation once they exceed a threshold concentration. The processes controlled by QS include virulence, competence, conjugation, antibiotic production, motility, sporulation, and biofilm formation.

Related pathways
Flagellar assembly
